A KEGG organism pathway
Organism: Parasalinivibrio latis (Prokaryotes > Bacteria > other Gammaproteobacteria > Parasalinivibrio)
Genes are placed on KEGG's reference pathway by orthology. The organism may not use every step.
Only part of this genome's gene assignments is listed here. (part 1 of 2)

[Reaction sequence 1]
1) beta-D-Glucose 6-phosphate <=> D-Glucono-1,5-lactone 6-phosphate. beta-D-Glucose 6-phosphate + NADP+ <=> D-Glucono-1,5-lactone 6-phosphate + NADPH + H+ (R02736, EC 1.1.1.363, 1.1.1.49). Catalysed by glucose-6-phosphate 1-dehydrogenase: zwf (NF212_17915). Alternatively: beta-D-Glucose 6-phosphate + NAD+ <=> D-Glucono-1,5-lactone 6-phosphate + NADH + H+ (R10907, EC 1.1.1.363). Catalysed by glucose-6-phosphate 1-dehydrogenase: zwf.
2) D-Glucono-1,5-lactone 6-phosphate <=> 6-Phospho-D-gluconate. D-Glucono-1,5-lactone 6-phosphate + H2O <=> 6-Phospho-D-gluconate (R02035, EC 3.1.1.31). Catalysed by 6-phosphogluconolactonase: pgl (NF212_17920).
3) 6-Phospho-D-gluconate <=> D-Ribulose 5-phosphate. 6-Phospho-D-gluconate + NADP+ <=> D-Ribulose 5-phosphate + CO2 + NADPH + H+ (R01528, EC 1.1.1.44). Catalysed by 6-phosphogluconate dehydrogenase: gnd (NF212_17925), gndA (NF212_25105). Alternatively: 6-Phospho-D-gluconate + NAD+ <=> D-Ribulose 5-phosphate + CO2 + NADH + H+ (R10221, EC 1.1.1.343). Catalysed by 6-phosphogluconate dehydrogenase: gnd, gndA.
4) D-Ribulose 5-phosphate <=> D-Xylulose 5-phosphate (R01529, EC 5.1.3.1). Catalysed by ribulose-phosphate 3-epimerase: rpe (NF212_01090).
5) From the product of step 3: D-Ribulose 5-phosphate <=> D-Ribose 5-phosphate. D-Ribose 5-phosphate <=> D-Ribulose 5-phosphate (R01056, EC 5.3.1.6). Catalysed by ribose 5-phosphate isomerase A: rpiA (NF212_02610).
6) D-Ribose 5-phosphate + D-Xylulose 5-phosphate <=> Sedoheptulose 7-phosphate + D-Glyceraldehyde 3-phosphate. Sedoheptulose 7-phosphate + D-Glyceraldehyde 3-phosphate <=> D-Ribose 5-phosphate + D-Xylulose 5-phosphate (R01641, EC 2.2.1.1). Catalysed by transketolase: tkt (NF212_02555).
7) Sedoheptulose 7-phosphate + D-Glyceraldehyde 3-phosphate <=> D-Erythrose 4-phosphate + D-Fructose 6-phosphate (R08575, EC 2.2.1.2). Catalysed by transaldolase: tal (NF212_23620).
8) D-Erythrose 4-phosphate + D-Xylulose 5-phosphate <=> D-Fructose 6-phosphate + D-Glyceraldehyde 3-phosphate. D-Fructose 6-phosphate + D-Glyceraldehyde 3-phosphate <=> D-Erythrose 4-phosphate + D-Xylulose 5-phosphate (R01067, EC 2.2.1.1). Catalysed by transketolase: tkt.
9) D-Fructose 6-phosphate <=> alpha-D-Glucose 6-phosphate. alpha-D-Glucose 6-phosphate <=> D-Fructose 6-phosphate (R13199, EC 5.3.1.9). Catalysed by glucose-6-phosphate isomerase: pgi (NF212_15485).
10) alpha-D-Glucose 6-phosphate <=> beta-D-Glucose 6-phosphate (R02739, EC 5.3.1.9). Catalysed by glucose-6-phosphate isomerase: pgi.

[Reaction sequence 2]
1) L-Aspartate <=> 4-Phospho-L-aspartate. ATP + L-Aspartate <=> ADP + 4-Phospho-L-aspartate (R00480, EC 2.7.2.4). Catalysed by aspartate kinase: NF212_23570; bifunctional aspartokinase / homoserine dehydrogenase 1: thrA (NF212_14500).
2) 4-Phospho-L-aspartate <=> L-Aspartate 4-semialdehyde. L-Aspartate 4-semialdehyde + Orthophosphate + NADP+ <=> 4-Phospho-L-aspartate + NADPH + H+ (R02291, EC 1.2.1.11). Catalysed by aspartate-semialdehyde dehydrogenase: NF212_12825.
3) L-Aspartate 4-semialdehyde <=> L-2,4-Diaminobutanoate. L-Glutamate + L-Aspartate 4-semialdehyde <=> 2-Oxoglutarate + L-2,4-Diaminobutanoate (R06977, EC 2.6.1.76). Catalysed by diaminobutyrate-2-oxoglutarate transaminase: ectB (NF212_23580).
4) L-2,4-Diaminobutanoate <=> N(gamma)-Acetyldiaminobutyrate. L-2,4-Diaminobutanoate + Acetyl-CoA <=> N(gamma)-Acetyldiaminobutyrate + CoA (R06978, EC 2.3.1.178). Catalysed by L-2,4-diaminobutyric acid acetyltransferase: ectA (NF212_23585).
5) N(gamma)-Acetyldiaminobutyrate <=> Ectoine. N(gamma)-Acetyldiaminobutyrate <=> H2O + Ectoine (R06979, EC 4.2.1.108). Catalysed by L-ectoine synthase: NF212_23575.

[Reaction sequence 3 (genes listed for only part of it)]
1) Sulfate <=> Adenylyl sulfate. ATP + Sulfate <=> Diphosphate + Adenylyl sulfate (R00529, EC 2.7.7.4). Catalysed by sulfate adenylyltransferase subunit 1: cysN (NF212_15400); sulfate adenylyltransferase subunit 2: cysD (NF212_15405).
2) Adenylyl sulfate <=> 3'-Phosphoadenylyl sulfate. ATP + Adenylyl sulfate <=> ADP + 3'-Phosphoadenylyl sulfate (R00509, EC 2.7.1.25). Catalysed by adenylylsulfate kinase: cysC (NF212_15390).
3) 3'-Phosphoadenylyl sulfate <=> Sulfite. Reaction R02021.
4) Sulfite <=> Hydrogen sulfide. Hydrogen sulfide + 3 NADP+ + 3 H2O <=> Sulfite + 3 NADPH + 3 H+ (R00858, EC 1.8.1.2). Catalysed by sulfite reductase (NADPH) hemoprotein beta-component: cysI (NF212_15445).

[Reaction sequence 4 (genes listed for only part of it)]
1) Ectoine <=> N(alpha)-Acetyl-L-2,4-diaminobutyrate. Ectoine + H2O <=> N(alpha)-Acetyl-L-2,4-diaminobutyrate (R09800, EC 3.5.4.44). Catalysed by ectoine hydrolase: doeA (NF212_08710).
2) N(alpha)-Acetyl-L-2,4-diaminobutyrate <=> L-2,4-Diaminobutanoate. N(alpha)-Acetyl-L-2,4-diaminobutyrate + H2O <=> L-2,4-Diaminobutanoate + Acetate (R09801, EC 3.5.1.125). Catalysed by N2-acetyl-L-2,4-diaminobutanoate deacetylase: doeB (NF212_08715).
3) L-2,4-Diaminobutanoate <=> L-Aspartate 4-semialdehyde. Reaction R06977 (ectB), as in step 3 of reaction sequence 2.
4) L-Aspartate 4-semialdehyde <=> L-Aspartate. Reaction R09805.

[Reaction sequence 5]
1) Phosphoenolpyruvate + CO2 <=> Oxaloacetate. Orthophosphate + Oxaloacetate <=> H2O + Phosphoenolpyruvate + CO2 (R00345, EC 4.1.1.31). Catalysed by phosphoenolpyruvate carboxylase: ppc (NF212_00985).
2) Oxaloacetate <=> (S)-Malate. (S)-Malate + NAD+ <=> Oxaloacetate + NADH + H+ (R00342, EC 1.1.1.37). Catalysed by malate dehydrogenase: mdh (NF212_15305).

[Reaction sequence 6 (genes listed for only part of it)]
1) S,S-Dimethyl-beta-propiothetin <=> Dimethyl sulfide + 3-Hydroxypropanoate. Reaction R13452.
2) 3-Hydroxypropanoate <=> 3-Oxopropanoate. Reaction R13457.
3) 3-Oxopropanoate <=> Acetyl-CoA. 3-Oxopropanoate + CoA + NAD+ <=> Acetyl-CoA + CO2 + NADH + H+ (R00705, EC 1.2.1.18, 1.2.1.27). Catalysed by malonate-semialdehyde dehydrogenase (acetylating) / methylmalonate-semialdehyde dehydrogenase: NF212_11180. Alternatively: 3-Oxopropanoate + CoA + NADP+ <=> Acetyl-CoA + CO2 + NADPH + H+ (R00706, EC 1.2.1.18). Catalysed by malonate-semialdehyde dehydrogenase (acetylating) / methylmalonate-semialdehyde dehydrogenase: NF212_11180.

[Reaction sequence 7 (genes listed for only part of it)]
1) CO2 + D-Ribulose 1,5-bisphosphate <=> 3-Phospho-D-glycerate. Reaction R00024.
2) 3-Phospho-D-glycerate <=> 3-Phospho-D-glyceroyl phosphate. ATP + 3-Phospho-D-glycerate <=> ADP + 3-Phospho-D-glyceroyl phosphate (R01512, EC 2.7.2.3). Catalysed by phosphoglycerate kinase: NF212_02570.
3) 3-Phospho-D-glyceroyl phosphate <=> D-Glyceraldehyde 3-phosphate. D-Glyceraldehyde 3-phosphate + Orthophosphate + NAD+ <=> 3-Phospho-D-glyceroyl phosphate + NADH + H+ (R01061, EC 1.2.1.12). Catalysed by glyceraldehyde 3-phosphate dehydrogenase (phosphorylating): NF212_08470.
4) D-Glyceraldehyde 3-phosphate <=> Glycerone phosphate (R01015, EC 5.3.1.1). Catalysed by triosephosphate isomerase (TIM): tpiA (NF212_00865).
5) D-Glyceraldehyde 3-phosphate + Glycerone phosphate <=> D-Fructose 1,6-bisphosphate. D-Fructose 1,6-bisphosphate <=> Glycerone phosphate + D-Glyceraldehyde 3-phosphate (R01068, EC 4.1.2.13). Catalysed by fructose-bisphosphate aldolase, class II: fbaA (NF212_02575).
6) D-Fructose 1,6-bisphosphate <=> D-Fructose 6-phosphate. D-Fructose 1,6-bisphosphate + H2O <=> D-Fructose 6-phosphate + Orthophosphate (R00762, EC 3.1.3.11). Catalysed by fructose-1,6-bisphosphatase II: glpX (NF212_00895).
7) D-Fructose 6-phosphate + D-Glyceraldehyde 3-phosphate <=> D-Erythrose 4-phosphate + D-Xylulose 5-phosphate. Reaction R01067 (tkt), as in step 8 of reaction sequence 1.
8) D-Erythrose 4-phosphate + Glycerone phosphate <=> Sedoheptulose 1,7-bisphosphate. Sedoheptulose 1,7-bisphosphate <=> Glycerone phosphate + D-Erythrose 4-phosphate (R01829, EC 4.1.2.13). Catalysed by fructose-bisphosphate aldolase, class II: fbaA.
9) From the product of step 7: D-Erythrose 4-phosphate + D-Fructose 6-phosphate <=> Sedoheptulose 7-phosphate + D-Glyceraldehyde 3-phosphate. Reaction R08575 (tal), as in step 7 of reaction sequence 1.
10) From the product of step 8: Sedoheptulose 1,7-bisphosphate <=> Sedoheptulose 7-phosphate. Reaction R01845.
11) Sedoheptulose 7-phosphate + D-Glyceraldehyde 3-phosphate <=> D-Ribose 5-phosphate + D-Xylulose 5-phosphate. Reaction R01641 (tkt), as in step 6 of reaction sequence 1.
12) D-Ribose 5-phosphate <=> D-Ribulose 5-phosphate. Reaction R01056 (rpiA), as in step 5 of reaction sequence 1.
13) From the product of step 11: D-Xylulose 5-phosphate <=> D-Ribulose 5-phosphate. Reaction R01529 (rpe), as in step 4 of reaction sequence 1.
14) D-Ribulose 5-phosphate <=> D-Ribulose 1,5-bisphosphate. Reaction R01523.

[Reaction sequence 8 (genes listed for only part of it)]
1) Acetyl-CoA <=> Pyruvate. Reaction R01196 or R10866.
2) Pyruvate <=> Phosphoenolpyruvate. Reaction R00199 or R00206.
3) Phosphoenolpyruvate <=> Oxaloacetate. Reaction R00345 (ppc), as in step 1 of reaction sequence 5.
4) Oxaloacetate <=> (S)-Malate. Reaction R00342 (mdh), as in step 2 of reaction sequence 5.
5) (S)-Malate <=> Fumarate. (S)-Malate <=> Fumarate + H2O (R01082, EC 4.2.1.2). Catalysed by fumarate hydratase, class I: NF212_07285.
6) Fumarate <=> Succinate. Quinone + Succinate <=> Hydroquinone + Fumarate (R02164, EC 1.3.5.1). Catalysed by succinate dehydrogenase flavoprotein subunit: sdhA (NF212_12015); succinate dehydrogenase cytochrome b subunit: sdhC (NF212_12025); succinate dehydrogenase membrane anchor subunit: sdhD (NF212_12020); succinate dehydrogenase flavoprotein subunit: frdA (NF212_01455); succinate dehydrogenase iron-sulfur subunit: NF212_01450; succinate dehydrogenase subunit C: frdC (NF212_01445); succinate dehydrogenase subunit D: frdD (NF212_01440).
7) Succinate <=> Succinyl-CoA. ATP + Succinate + CoA <=> ADP + Orthophosphate + Succinyl-CoA (R00405, EC 6.2.1.5). Catalysed by succinyl-CoA synthetase alpha subunit: sucD (NF212_11990); succinyl-CoA synthetase beta subunit: sucC (NF212_11995).
8) Succinyl-CoA <=> 2-Oxoglutarate. Reaction R01197.
9) 2-Oxoglutarate <=> Isocitrate. Isocitrate + NADP+ <=> 2-Oxoglutarate + CO2 + NADPH + H+ (R00267, EC 1.1.1.42). Catalysed by isocitrate dehydrogenase: icd (NF212_05915).
10) Isocitrate <=> cis-Aconitate. Isocitrate <=> cis-Aconitate + H2O (R01900, EC 4.2.1.3). Catalysed by aconitate hydratase 2 / 2-methylisocitrate dehydratase: acnB (NF212_02205).
11) cis-Aconitate <=> Citrate. Citrate <=> cis-Aconitate + H2O (R01325, EC 4.2.1.3). Catalysed by aconitate hydratase 2 / 2-methylisocitrate dehydratase: acnB.
12) Citrate <=> (3S)-Citryl-CoA. Reaction R01322.
13) (3S)-Citryl-CoA <=> Oxaloacetate + Acetyl-CoA. Reaction R00354.

[Further reactions]
  Acetyl-CoA <=> Malonyl-CoA. ATP + Acetyl-CoA + HCO3- <=> ADP + Orthophosphate + Malonyl-CoA (R00742, EC 6.4.1.2). Catalysed by acetyl-CoA carboxylase carboxyl transferase subunit beta: accD (NF212_12655); acetyl-CoA carboxylase biotin carboxyl carrier protein: accB (NF212_15685).
  3-Hydroxypropionyl-CoA <=> Propenoyl-CoA. 3-Hydroxypropionyl-CoA <=> Propenoyl-CoA + H2O (R03045, EC 4.2.1.17). Catalysed by 3-hydroxyacyl-CoA dehydrogenase / enoyl-CoA hydratase / 3-hydroxybutyryl-CoA epimerase: fadJ (NF212_12905); 3-hydroxyacyl-CoA dehydrogenase / enoyl-CoA hydratase / 3-hydroxybutyryl-CoA epimerase / enoyl-CoA isomerase: fadB (NF212_00070).
  Crotonoyl-CoA <=> (S)-3-Hydroxybutanoyl-CoA. (S)-3-Hydroxybutanoyl-CoA <=> Crotonoyl-CoA + H2O (R03026, EC 4.2.1.17). Catalysed by 3-hydroxyacyl-CoA dehydrogenase / enoyl-CoA hydratase / 3-hydroxybutyryl-CoA epimerase: fadJ; 3-hydroxyacyl-CoA dehydrogenase / enoyl-CoA hydratase / 3-hydroxybutyryl-CoA epimerase / enoyl-CoA isomerase: fadB.
  (S)-3-Hydroxybutanoyl-CoA <=> Acetoacetyl-CoA. (S)-3-Hydroxybutanoyl-CoA + NAD+ <=> Acetoacetyl-CoA + NADH + H+ (R01975, EC 1.1.1.35). Catalysed by 3-hydroxyacyl-CoA dehydrogenase / enoyl-CoA hydratase / 3-hydroxybutyryl-CoA epimerase: fadJ; 3-hydroxyacyl-CoA dehydrogenase / enoyl-CoA hydratase / 3-hydroxybutyryl-CoA epimerase / enoyl-CoA isomerase: fadB.
  Acetoacetyl-CoA <=> Acetyl-CoA. 2 Acetyl-CoA <=> CoA + Acetoacetyl-CoA (R00238, EC 2.3.1.16, 2.3.1.9). Catalysed by acetyl-CoA C-acetyltransferase: NF212_13815; acetyl-CoA acyltransferase: fadA (NF212_00065), fadI (NF212_12910).
  Acetaldehyde <=> Acetyl-CoA. Acetaldehyde + CoA + NAD+ <=> Acetyl-CoA + NADH + H+ (R00228, EC 1.2.1.10). Catalysed by acetaldehyde dehydrogenase / alcohol dehydrogenase: adhE (NF212_11690).
  Oxaloacetate + Acetyl-CoA <=> Citrate. Citrate + CoA <=> Acetyl-CoA + H2O + Oxaloacetate (R00351, EC 2.3.3.5). Catalysed by 2-methylcitrate synthase: prpC (NF212_07140).
  Isocitrate <=> Oxalosuccinate. Isocitrate + NADP+ <=> Oxalosuccinate + NADPH + H+ (R01899, EC 1.1.1.42). Catalysed by isocitrate dehydrogenase: icd.
  Oxalosuccinate <=> 2-Oxoglutarate. Oxalosuccinate <=> 2-Oxoglutarate + CO2 (R00268, EC 1.1.1.42). Catalysed by isocitrate dehydrogenase: icd.
  2-Oxoglutarate <=> L-Glutamate. L-Glutamate + NADP+ + H2O <=> 2-Oxoglutarate + Ammonia + NADPH + H+ (R00248, EC 1.4.1.13, 1.4.1.4). Catalysed by glutamate dehydrogenase (NADP+): gdhA (NF212_10965); glutamate synthase (NADPH) large chain: gltB (NF212_14545), gltB (NF212_14555).
  5-Oxopentanoate <=> Glutarate. 5-Oxopentanoate + NAD+ + H2O <=> Glutarate + NADH + H+ (R02401, EC 1.2.1.20). Catalysed by succinate-semialdehyde dehydrogenase / glutarate-semialdehyde dehydrogenase: gabD (NF212_04535).
  (S)-2-Hydroxyglutarate <=> 2-Oxoglutarate. (S)-2-Hydroxyglutarate + Quinone <=> 2-Oxoglutarate + Hydroquinone (R12217, EC 1.1.5.13). Catalysed by (S)-2-hydroxyglutarate dehydrogenase: lhgO (NF212_20110).
  (R)-2-Hydroxyglutarate <=> 2-Oxoglutarate (R13036, EC 1.1.-.-). Catalysed by (R)-2-hydroxyglutarate dehydrogenase: NF212_10325.
  2-Phospho-D-glycerate <=> Phosphoenolpyruvate. 2-Phospho-D-glycerate <=> Phosphoenolpyruvate + H2O (R00658, EC 4.2.1.11). Catalysed by enolase 1/2/3: eno (NF212_02880).
  5-Carboxy-2-pentenoyl-CoA <=> (3S)-3-Hydroxyadipyl-CoA. 5-Carboxy-2-pentenoyl-CoA + H2O <=> (3S)-3-Hydroxyadipyl-CoA (R06942, EC 4.2.1.17). Catalysed by 3-hydroxyacyl-CoA dehydrogenase / enoyl-CoA hydratase / 3-hydroxybutyryl-CoA epimerase: fadJ; 3-hydroxyacyl-CoA dehydrogenase / enoyl-CoA hydratase / 3-hydroxybutyryl-CoA epimerase / enoyl-CoA isomerase: fadB.
  (3S)-3-Hydroxyadipyl-CoA <=> 3-Oxoadipyl-CoA. (3S)-3-Hydroxyadipyl-CoA + NAD+ <=> 3-Oxoadipyl-CoA + NADH + H+ (R06941, EC 1.1.1.35). Catalysed by 3-hydroxyacyl-CoA dehydrogenase / enoyl-CoA hydratase / 3-hydroxybutyryl-CoA epimerase: fadJ; 3-hydroxyacyl-CoA dehydrogenase / enoyl-CoA hydratase / 3-hydroxybutyryl-CoA epimerase / enoyl-CoA isomerase: fadB.
  3-Oxoadipyl-CoA <=> Succinyl-CoA. Succinyl-CoA + Acetyl-CoA <=> CoA + 3-Oxoadipyl-CoA (R00829, EC 2.3.1.16). Catalysed by acetyl-CoA acyltransferase: fadA, fadI.
  Acetyl phosphate <=> Acetyl-CoA. Acetyl-CoA + Orthophosphate <=> CoA + Acetyl phosphate (R00230, EC 2.3.1.8). Catalysed by phosphate acetyltransferase: pta (NF212_05130).
  Acetate <=> Acetyl-CoA. ATP + Acetate + CoA <=> AMP + Diphosphate + Acetyl-CoA (R00235, EC 6.2.1.1). Catalysed by acetyl-CoA synthetase: acs (NF212_15675).
  10-Formyltetrahydrofolate <=> 5,10-Methenyltetrahydrofolate. 5,10-Methenyltetrahydrofolate + H2O <=> 10-Formyltetrahydrofolate + H+ (R01655, EC 3.5.4.9). Catalysed by methylenetetrahydrofolate dehydrogenase (NADP+) / methenyltetrahydrofolate cyclohydrolase: folD (NF212_12455).
  5,10-Methenyltetrahydrofolate <=> 5,10-Methylenetetrahydrofolate. 5,10-Methylenetetrahydrofolate + NADP+ <=> 5,10-Methenyltetrahydrofolate + NADPH (R01220, EC 1.5.1.5). Catalysed by methylenetetrahydrofolate dehydrogenase (NADP+) / methenyltetrahydrofolate cyclohydrolase: folD.
  (2R)-3-Sulfolactate <=> 3-Sulfopyruvate. (2R)-3-Sulfolactate + NAD+ <=> 3-Sulfopyruvate + NADH + H+ (R07136, EC 1.1.1.37). Catalysed by malate dehydrogenase: mdh.
  2-Hydroxy-5-carboxymethylmuconate semialdehyde <=> 5-Carboxymethyl-2-hydroxymuconate. 2-Hydroxy-5-carboxymethylmuconate semialdehyde + NAD+ + H2O <=> 5-Carboxymethyl-2-hydroxymuconate + NADH + H+ (R04418, EC 1.1.1.312). Catalysed by 2-hydroxy-4-carboxymuconate semialdehyde hemiacetal dehydrogenase: NF212_23205.
  D-Galacturonate <=> D-Tagaturonate (R01983, EC 5.3.1.12). Catalysed by glucuronate isomerase: uxaC (NF212_20525).
  D-Fructose 6-phosphate <=> D-Fructose 1,6-bisphosphate. ATP + D-Fructose 6-phosphate <=> ADP + D-Fructose 1,6-bisphosphate (R00756, EC 2.7.1.11). Catalysed by 6-phosphofructokinase 1: pfkA (NF212_00835).
  6-Phospho-D-gluconate <=> 2-Dehydro-3-deoxy-6-phospho-D-gluconate. 6-Phospho-D-gluconate <=> 2-Dehydro-3-deoxy-6-phospho-D-gluconate + H2O (R02036, EC 4.2.1.12). Catalysed by phosphogluconate dehydratase: edd (NF212_06655).
  Oxaloacetate <=> Phosphoenolpyruvate. ATP + Oxaloacetate <=> ADP + Phosphoenolpyruvate + CO2 (R00341, EC 4.1.1.49). Catalysed by phosphoenolpyruvate carboxykinase (ATP): pckA (NF212_16520).
  3-(Methylthio)propanoate <=> 3-(Methylthio)propanoyl-CoA. ATP + 3-(Methylthio)propanoate + CoA <=> AMP + Diphosphate + 3-(Methylthio)propanoyl-CoA (R10820, EC 6.2.1.44). Catalysed by 3-(methylthio)propionyl---CoA ligase: NF212_09875, NF212_21235.
  Hydroxylamine <=> Nitrite. Hydroxylamine + H2O + 4 Ferricytochrome c <=> Nitrite + 4 Ferrocytochrome c + 5 H+ (R10164, EC 1.7.2.6). Catalysed by hydroxylamine dehydrogenase: NF212_09995.
  Nitrite <=> Nitrate. Nitrite + Acceptor + H2O <=> Nitrate + Reduced acceptor (R00798, EC 1.7.99.-). Catalysed by nitrate reductase (cytochrome): napA (NF212_25245).
  Nitrite <=> Nitric oxide. Nitric oxide + H2O + Ferricytochrome c <=> Nitrite + Ferrocytochrome c + H+ (R00783, EC 1.7.2.1). Catalysed by nitrite reductase (NO-forming): nirK (NF212_03670).
  Nitrite <=> Nitric oxide. Nitric oxide + H2O + Oxidized azurin <=> Nitrite + Reduced azurin + H+ (R00785, EC 1.7.2.1). Catalysed by nitrite reductase (NO-forming): nirK.
  Thiosulfate <=> Sulfate. Thiosulfate + 5 H2O + 8 Ferricytochrome c <=> 2 Sulfate + 8 Ferrocytochrome c + 10 H+ (R10151). Catalysed by sulfur-oxidizing protein SoxY: NF212_18615.
  (Z)-But-2-ene-1,2,3-tricarboxylate <=> (2S,3R)-3-Hydroxybutane-1,2,3-tricarboxylate. (2S,3R)-3-Hydroxybutane-1,2,3-tricarboxylate <=> (Z)-But-2-ene-1,2,3-tricarboxylate + H2O (R04425, EC 4.2.1.99). Catalysed by aconitate hydratase 2 / 2-methylisocitrate dehydratase: acnB.
  Glycolate <=> Glyoxylate. Glycolate + Oxygen <=> Glyoxylate + Hydrogen peroxide (R00475, EC 1.1.3.15). Catalysed by glycolate dehydrogenase FAD-linked subunit: NF212_20800; glycolate dehydrogenase FAD-binding subunit: glcE (NF212_20805); glycolate dehydrogenase iron-sulfur subunit: glcF (NF212_20810).
  Glycolate <=> Glyoxylate. Glycolate + Acceptor <=> Glyoxylate + Reduced acceptor (R00476, EC 1.1.99.14). Catalysed by glycolate dehydrogenase FAD-linked subunit: NF212_20800; glycolate dehydrogenase FAD-binding subunit: glcE; glycolate dehydrogenase iron-sulfur subunit: glcF.
  (S)-Malate <=> Glyoxylate. (S)-Malate + CoA <=> Acetyl-CoA + H2O + Glyoxylate (R00472, EC 2.3.3.9). Catalysed by malate synthase: aceB (NF212_04035), aceB (NF212_19210).
  Pyruvate <=> Phosphoenolpyruvate. ATP + Pyruvate <=> ADP + Phosphoenolpyruvate (R00200, EC 2.7.1.40). Catalysed by pyruvate kinase: pyk (NF212_06250), pykF (NF212_15115).
  Pyruvate <=> Acetyl-CoA. Pyruvate + CoA + NAD+ <=> Acetyl-CoA + CO2 + NADH + H+ (R00209, EC 1.2.1.104). Catalysed by pyruvate dehydrogenase E1 component: aceE (NF212_02150), aceE (NF212_20420).
  Pyruvate <=> Acetyl-CoA. Acetyl-CoA + Formate <=> CoA + Pyruvate (R00212, EC 2.3.1.54). Catalysed by formate C-acetyltransferase: pflB (NF212_05245).
  Succinate semialdehyde <=> Succinate. Succinate semialdehyde + NAD+ + H2O <=> Succinate + NADH + H+ (R00713, EC 1.2.1.16). Catalysed by succinate-semialdehyde dehydrogenase / glutarate-semialdehyde dehydrogenase: gabD.

This pathway is Microbial metabolism in diverse environments - Parasalinivibrio latis.
KEGG pathway plas01120
Class: Pathway map
